Path2Models BMID000000140266: Thiamine metabolism
Organism: Caldicellulosiruptor saccharolyticus (strain ATCC 43494 / DSM 8903)
14 reactions and 13 genes.
The model assigns no subsystems; reactions are grouped by the KEGG pathway of their KEGG reaction, so a group may be only a fragment of its pathway. Arrows are two-way because the pipeline did not curate directions.

reaction | equation | compartment | EC | gene rule | PMID
ATP:thiamine-diphosphate phosphotransferase | Thiamin triphosphate + ADP <-> ATP + Thiamine diphosphate | intracellular | 2.7.4.15, 2.7.6.2 | Csac_2348 | -
ATP:thiamine diphosphotransferase | H(+) + AMP + Thiamine diphosphate <-> ATP + Thiamine | intracellular | 2.7.6.2 | Csac_2348 | -
Thiamin-triphosphate phosphohydrolase | Thiamin triphosphate + H2O <-> H(+) + Thiamine diphosphate + phosphate | intracellular | 3.6.1.28 | Csac_2348 | -
ATP:thiamin-phosphate phosphotransferase | ATP + thiamine(1+) monophosphate(2-) <-> ADP + Thiamine diphosphate | intracellular | 2.7.4.16 | MetaCyc_GJ17_2045_MONOMER | -
L-cysteine:[ThiI] sulfurtransferase | L-cysteine zwitterion + [Enzyme]-cysteine <-> L-alanine zwitterion + [Enzyme]-S-sulfanylcysteine | intracellular | 2.8.1.7 | Csac_1756 or Csac_2254 | -
R07461 | [Enzyme]-S-sulfanylcysteine + C15813 <-> C15814 | intracellular | - | Csac_1757 | -
ATP:4-amino-2-methyl-5-phosphomethylpyrimidine phosphotransferase | 2-Methyl-4-amino-5-hydroxymethylpyrimidine diphosphate + ADP <-> ATP + 4-amino-2-methyl-5-phosphonatomethylpyrimidine(2-) | intracellular | 2.7.4.7 | Csac_0256 or MetaCyc_GJ17_261_MONOMER | -
ATP:4-amino-5-hydroxymethyl-2-methylpyrimidine 5-phosphotransferase | H(+) + ADP + 4-amino-2-methyl-5-phosphonatomethylpyrimidine(2-) <-> ATP + 4-amino-5-hydroxymethyl-2-methylpyrimidine | intracellular | 2.7.1.49 | Csac_0256 or MetaCyc_GJ17_261_MONOMER | -
R03472 | 4-amino-5-hydroxymethyl-2-methylpyrimidine <-> 5-amino-1-(5-phosphonato-D-ribosyl)imidazol-3-ium | intracellular | - | Csac_0255 | -
2-methyl-4-amino-5-hydroxymethylpyrimidine-diphosphate:4-methyl-5-(2-phosphoethyl)-thiazole 2-methyl-4-aminopyridine-5-methenyltransferase | H(+) + 2-Methyl-4-amino-5-hydroxymethylpyrimidine diphosphate + 4-methyl-5-(2-phosphonatooxyethyl)thiazole(2-) <-> diphosphate(3-) + thiamine(1+) monophosphate(2-) | intracellular | 2.5.1.3 | Csac_0254 or MetaCyc_GJ17_259_MONOMER | -
ATP:[ThiS] adenylyltransferase | diphosphate(3-) + C15813 <-> C15810 + ATP | intracellular | 2.7.7.73 | Csac_0253 | -
1-Deoxy-D-xylulose-5-phosphate pyruvate-lyase (carboxylating) | H(+) + pyruvate + D-glyceraldehyde 3-phosphate <-> CO(2) + 1-deoxy-D-xylulose 5-phosphate(2-) | intracellular | 2.2.1.7 | Csac_1853 or MetaCyc_GJ17_1892_MONOMER | -
2-(2-carboxy-4-methylthiazol-5-yl)ethyl phosphate isomerase | 2-(2-carboxy-4-methylthiazol-5-yl)ethyl phosphate <-> (R,Z)- 2-(2-carboxy-4-methylthiazol-5(2H)-ylidene)ethyl phosphate | intracellular | 5.3.99.10 | - | -
ATP:4-methyl-5-(2-hydroxyethyl)-thiazole 2-phosphotransferase | H(+) + ADP + 4-methyl-5-(2-phosphonatooxyethyl)thiazole(2-) <-> ATP + 5-(2-hydroxyethyl)-4-methylthiazole | intracellular | 2.7.1.50 | MetaCyc_GJ17_259_MONOMER | -